One subsystem of KBase model GCF_000495935.2, a genome-scale metabolic model of Elizabethkingia anophelis NUHP1: 5 reactions and 9 genes.
The model file names no subsystems; reactions are grouped by the subsystem or pathway that their identifiers have in BiGG, VMH, KEGG or MetaCyc, so a group may be only a fragment of its pathway.

reaction | equation | compartment | EC | gene rule | PMID
hydrogenase (ubiquinone-8: 2 protons) | 2 H+ [cytosol] + H2 [cytosol] + Ubiquinone-8 [cytosol] → 2 H+ [extracellular space] + Ubiquinol-8 [cytosol] | several | 1.18.99.1 | BD94_RS11580 | -
succinate dehyrdogenase | FADH2 + Ubiquinone-8 → FAD + H+ + Ubiquinol-8 | cytosol | - | BD94_RS04425 and BD94_RS01590 and BD94_RS01585 and BD94_RS04420 | -
quinone reductase | NADH + H+ + 2-Demethylmenaquinone 8 → NAD + 2-Demethylmenaquinol 8 | cytosol | 1.6.5.2, 1.6.5.3 | BD94_RS03485 | -
NADH dehydrogenase (menaquinone-8 & 0 protons) | NADH + H+ + Menaquinone 8 → NAD + Menaquinol 8 | cytosol | 1.6.5.3 | BD94_RS03485 | -
cytochrome oxidase bd (menaquinol-8: 2 protons) | 0.5 O2 [cytosol] + 2 H+ [cytosol] + Menaquinol 8 [cytosol] → H2O [cytosol] + 2 H+ [extracellular space] + Menaquinone 8 [cytosol] | several | - | BD94_RS11580 or BD94_RS11585 or (BD94_RS01580 and BD94_RS04415) | -

Subsystem: Oxidative Phosphorylation